One subsystem of Generated by homology with MetaCyc database (JunGeng/Microbiota-D3), a genome-scale metabolic model of Veillonella sp. oral taxon 158 str. F0412: 3 reactions and 3 genes.

1. 2,3-bisphosphoglycerate-independent phosphoglycerate mutase;2,3-bisphosphoglycerate-dependent phosphoglycerate mutase;cofactor-independent phosphoglycerate mutase, EC 5.4.2.12
   2-phospho-D-glycerate ⇌ 3-phospho-D-glycerate  (system)
   Genes: WP_009352576.1

2. enolase;phosphoglycerate enolase;phosphopyruvate hydratase, EC 4.2.1.11
   2-phospho-D-glycerate ⇌ phosphoenolpyruvate + H2O  (system)
   Genes: WP_009351620.1

3. pyruvate kinase, EC 2.7.1.40
   ADP + phosphoenolpyruvate + H+ → ATP + pyruvate  (system)
   Genes: WP_009351275.1

Subsystem: photosynthetic 3-hydroxybutanoate biosynthesis (engineered)